One subsystem of 38284.26 (emmamglass/ProbioticsAndWomensHealth), a genome-scale metabolic model of Corynebacterium accolens: 3 reactions and 1 gene.
The model file names no subsystems; reactions are grouped by the subsystem or pathway that their identifiers have in BiGG, VMH, KEGG or MetaCyc, so a group may be only a fragment of its pathway.
Identifiers like cmd:B841_05575 are KEGG genes, often of other species, which seem to stand in for this genome's matching genes.

1. Prephytoene-Diphosphate Synthase, EC 2.5.1.32, 2.5.1.99
   2 Geranylgeranyl diphosphate => PPi + H+ + Prephytoene diphosphate  (cytosol)
   Genes: cmd:B841_05575

2. Prephytoene-Diphosphate Synthase, EC 2.5.1.32
   Prephytoene diphosphate <=> 15-cis-Phytoene + PPi + H+  (cytosol)
   Genes: cmd:B841_05575

3. PSase, EC 2.5.1.32
   Prephytoene diphosphate <=> Phytoene + PPi + H+  (cytosol)
   Genes: cmd:B841_05575

Subsystem: Carotenoid biosynthesis